One subsystem of Path2Models BMID000000141222, a genome-scale metabolic model of Geobacillus sp. (strain Y412MC61): 2 reactions and 2 genes.
The model assigns no subsystems; reactions are grouped by the KEGG pathway of their KEGG reaction, so a group may be only a fragment of its pathway. Arrows are two-way because the pipeline did not curate directions.

reaction | equation | compartment | EC | gene rule | PMID
squalene mutase (cyclizing) | squalene <=> hop-22(29)-ene | intracellular | 5.4.99.17 | GYMC61_2820 or MetaCyc_GI3L_2926_MONOMER | -
squalene mutase (cyclizing) | H2O + squalene <=> hopan-22-ol | intracellular | 4.2.1.129, 5.4.99.17 | GYMC61_2820 | -

Subsystem: Sesquiterpenoid and triterpenoid biosynthesis